The Consensus Genome-Scale Metabolic Model of Yeast (hongzhonglu/digital_cell_course): Histidine metabolism
Organism: Saccharomyces cerevisiae S288C
11 reactions and 8 genes.

1. ATP phosphoribosyltransferase, EC 2.4.2.17
   ATP + PRPP -> 5-phosphoribosyl-ATP + diphosphate  (cytoplasm)
   Genes: HIS1
   KEGG R01071; MetaNetX MNXR96132

2. phosphoribosyl-ATP pyrophosphatase, EC 1.1.1.23, 3.5.4.19, 3.6.1.31
   5-phosphoribosyl-ATP + H2O -> 1-(5-phosphoribosyl)-5'-AMP + diphosphate + H+  (cytoplasm)
   Genes: HIS4
   KEGG R04035; MetaNetX MNXR103155

3. phosphoribosyl-AMP cyclohydrolase, EC 1.1.1.23, 3.5.4.19, 3.6.1.31
   1-(5-phosphoribosyl)-5'-AMP + H2O -> 1-(5-phospho-D-ribosyl)-5-[(5-phospho-D-ribosylamino)methylideneamino]imidazole-4-carboxamide  (cytoplasm)
   Genes: HIS4
   Evidence: PMID 7049842
   KEGG R04037; MetaNetX MNXR103154

4. 1-(5-phosphoribosyl)-5-[(5-phosphoribosylamino)methylideneamino)imidazole-4-carboxamide isomerase, EC 5.3.1.16
   1-(5-phospho-D-ribosyl)-5-[(5-phospho-D-ribosylamino)methylideneamino]imidazole-4-carboxamide -> 5-[(5-phospho-1-deoxy-D-ribulos-1-ylamino)methylideneamino]-1-(5-phospho-D-ribosyl)imidazole-4-carboxamide  (cytoplasm)
   Genes: HIS6
   KEGG R04640; MetaNetX MNXR103169

5. Imidazole-glycerol-3-phosphate synthase, EC 2.4.2.-, 4.1.3.-
   5-[(5-phospho-1-deoxy-D-ribulos-1-ylamino)methylideneamino]-1-(5-phospho-D-ribosyl)imidazole-4-carboxamide + L-glutamine -> AICAR + D-erythro-1-(imidazol-4-yl)glycerol 3-phosphate + H+ + L-glutamate  (cytoplasm)
   Genes: HIS7
   KEGG R04558; MetaNetX MNXR100811

6. imidazoleglycerol-phosphate dehydratase, EC 4.2.1.19
   D-erythro-1-(imidazol-4-yl)glycerol 3-phosphate -> 3-(imidazol-4-yl)-2-oxopropyl dihydrogen phosphate + H2O  (cytoplasm)
   Genes: HIS3
   KEGG R03457; MetaNetX MNXR100813

7. histidinol-phosphate transaminase, EC 2.6.1.9
   3-(imidazol-4-yl)-2-oxopropyl dihydrogen phosphate + L-glutamate -> 2-oxoglutarate + L-histidinol phosphate  (cytoplasm)
   Genes: HIS5
   KEGG R03243; MetaNetX MNXR95852

8. histidinol-phosphatase, EC 3.1.3.15
   H2O + L-histidinol phosphate -> L-histidinol + phosphate  (cytoplasm)
   Genes: HIS2
   KEGG R03013; MetaNetX MNXR100642

9. histidinol dehydrogenase, EC 1.1.1.23, 3.5.4.19, 3.6.1.31
   H2O + L-histidinol + 2 NAD -> 3 H+ + L-histidine + 2 NADH  (cytoplasm)
   Genes: HIS4
   KEGG R01158; MetaNetX MNXR100587

10. raffinose invertase
   H2O + raffinose -> D-fructose + melibiose  (extracellular)
   Evidence: PMID 4967422
   KEGG R02410; MetaNetX MNXR103420
   Note: model.S(612,2007) curated (PR #222)

11. S-adenosyl-L-methionine:carnosine N-methyltransferase, EC 2.1.1.22
   S-adenosyl-L-methionine + carnosine <-> H+ + S-adenosyl-L-homocysteine + anserine  (cytoplasm)
   Genes: YNL092W
   KEGG R02144; MetaNetX MNXR107333
   Note: added after new annotation (PR #142)

Genes: HIS6, HIS1, HIS4, HIS2, HIS5, HIS7, HIS3, YNL092W